A KEGG organism pathway
Organism: Tepidimonas taiwanensis (Prokaryotes > Bacteria > Betaproteobacteria > Tepidimonas)
Projected from a reference pathway through KEGG orthologs, so not all of it need apply to this organism.

Reaction sequence 1 (genes listed for only part of it)
Step 1: Nitrate => Nitrite. Nitrite + Acceptor + H2O <=> Nitrate + Reduced acceptor (R00798, EC 1.7.99.-). Catalysed by nitrate reductase / nitrite oxidoreductase, alpha subunit: LCC91_04700; nitrate reductase / nitrite oxidoreductase, beta subunit: narH (LCC91_04705); nitrate reductase gamma subunit: narI (LCC91_04715). Alternatively: Nitrate + Hydroquinone <=> Nitrite + Quinone + H2O (R09497, EC 1.7.5.1). Catalysed by nitrate reductase / nitrite oxidoreductase, alpha subunit: LCC91_04700; nitrate reductase / nitrite oxidoreductase, beta subunit: narH; nitrate reductase gamma subunit: narI.
Step 2: Nitrite => Ammonia. Reaction R00787 or R05712. No gene is listed for this step.

This pathway is Nitrogen cycle - Tepidimonas taiwanensis.
KEGG pathway ttw01310
Class: Pathway map

This map is essentially the same as map00910 Nitrogen metabolism, but an emphasis here is how chemical compounds are transformed as a biogeochemical cycle and how different microorganisms are involved in specific transformation processes represented by KEGG module M numbers. They include: nitrogen fixation of converting atmospheric nitrogen to ammonia by diazotrophs, such as Rhizobium and Klebsiella, nitrification or oxidation of ammonia to nitrite and nitrate by denitrifying bacteria, such as Nitrosospira, denitrification or reduction of nitrate ultimately to molecular nitrogen by denitrifying bacteria, such as Pseudomonas, dissimilatory nitrate reduction from nitrate to ammonia by many bacteria including Enterobacteria, and annamox or anaerobic ammonium oxidation for conversion of nitrite and ammonium ion directly to molecular nitrogen by certain Planctomycetota. In the nitrogen cycle, eukaryotes are involved only in the energy-consuming assimilatory nitrate reduction. More details of organism groups responsible for each transformation step can be viewed from Taxonomy mapping.
